Nucleotide Salvage Pathway in Lactobacillus agilis La3
Subsystem of EMBL GEMs Lactobacillus agilis La3, a genome-scale metabolic model of Lactobacillus agilis La3. It holds 60 reactions and 36 genes.
The model file names no subsystems; reactions are grouped by the subsystem or pathway that their identifiers have in BiGG, VMH, KEGG or MetaCyc, so a group may be only a fragment of its pathway.

1. Adenylate kinase, EC 2.7.4.3
   AMP + ATP <-> 2 ADP  (cytosol)
   Genes: N4597_RS01490 [WP_050610990_1]

2. Adenylate cyclase, EC 4.6.1.1
   ATP -> CAMP + Diphosphate  (cytosol)

3. 3',5'-cyclic-nucleotide phosphodiesterase, EC 3.1.4.53
   CAMP + H2O -> AMP + H+  (cytosol)
   Genes: WP_094130934.1

4. Adenosine kinase, EC 2.7.1.74
   Adenosine + ATP -> ADP + AMP + H+  (cytosol)
   Genes: N4597_RS00725 [WP_050611353_1]

5. Adenine phosphoribosyltransferase, EC 2.4.2.8
   Adenine + 5-Phospho-alpha-D-ribose 1-diphosphate -> AMP + Diphosphate  (cytosol)
   Genes: N4597_RS08120 [WP_050611203_1] or purR [WP_056976829_1]

6. ATP amine hydrolysis (spontaneous), EC 3.5.4.18
   ATP + H+ + H2O -> ITP + Ammonium  (cytosol)
   Genes: none (spontaneous)

7. Nucleoside-triphosphatase (ITP), EC 3.6.1.5
   H2O + ITP -> H+ + IDP + Phosphate  (cytosol)
   Genes: rsgA [WP_094130214_1]

8. Nucleoside triphosphate pyrophosphorylase (itp), EC 3.6.1.8
   H2O + ITP -> H+ + IMP + Diphosphate  (cytosol)
   Genes: N4597_RS07505 [WP_089143815_1]

9. Cytosine deaminase, EC 3.5.4.1
   Cytosine + H+ + H2O -> Ammonium + Uracil  (cytosol)

10. Deoxyuridine phosphorylase, EC 2.4.2.4
   Deoxyuridine + Phosphate <-> 2-Deoxy-D-ribose 1-phosphate + Uracil  (cytosol)

11. Purine-nucleoside phosphorylase (Deoxyguanosine), EC 2.4.2.4
   Deoxyguanosine + Phosphate <-> 2-Deoxy-D-ribose 1-phosphate + Guanine  (cytosol)

12. Guanine phosphoribosyltransferase, EC 2.4.2.8
   Guanine + 5-Phospho-alpha-D-ribose 1-diphosphate -> GMP + Diphosphate  (cytosol)
   Genes: N4597_RS08120 [WP_050611203_1] or hpt [WP_089144954_1]

13. Guanylate kinase (GMP:ATP), EC 2.7.4.8
   ATP + GMP <-> ADP + GDP  (cytosol)
   Genes: gmk [WP_050611189_1]

14. Uracil phosphoribosyltransferase, EC 2.4.2.9
   5-Phospho-alpha-D-ribose 1-diphosphate + Uracil -> Diphosphate + UMP  (cytosol)
   Genes: upp [WP_050611985_1] or pyrR [WP_050612151_1]

15. 5'-nucleotidase (UMP), EC 3.1.3.5
   H2O + UMP -> Phosphate + Uridine  (cytosol)
   Genes: WP_094129410.1

16. Uridine kinase  ATPUridine, EC 2.7.1.48
   ATP + Uridine -> ADP + H+ + UMP  (cytosol)
   Genes: udk [WP_094128742_1]

17. UMP kinase, EC 2.7.4.4
   ATP + UMP <-> ADP + UDP  (cytosol)
   Genes: pyrH [WP_056977041_1] or WP_089144148.1

18. Uridine kinase (GTP:Uridine), EC 2.7.1.48
   GTP + Uridine -> GDP + H+ + UMP  (cytosol)
   Genes: udk [WP_094128742_1]

19. ATP:cytidine 5'-phosphotransferase, EC 2.7.1.48
   ATP + Cytidine -> ADP + CMP + H+  (cytosol)
   Genes: udk [WP_094128742_1]

20. Cytidine kinase (GTP), EC 2.7.1.48
   Cytidine + GTP -> CMP + GDP + H+  (cytosol)
   Genes: udk [WP_094128742_1]

21. Cytidylate kinase (CMP), EC 2.7.4.25
   ATP + CMP <-> ADP + CDP  (cytosol)
   Genes: WP_089144148.1

22. Ribonucleoside-diphosphate reductase (CDP), EC 1.17.4.1
   CDP + Reduced thioredoxin -> DCDP + H2O + Oxidized thioredoxin  (cytosol)
   Genes: WP_056976671.1 or (WP_094127885.1 and WP_094127889.1)

23. Cytidylate kinase (dCMP), EC 2.7.4.25
   ATP + DCMP <-> ADP + DCDP  (cytosol)
   Genes: WP_089144148.1

24. Nucleoside-diphosphate kinase (ATP:dCDP), EC 2.7.4.6
   ATP + DCDP <-> ADP + DCTP  (cytosol)

25. Nucleoside triphosphate pyrophosphorylase (dctp), EC 3.6.1.65
   DCTP + H2O -> DCMP + H+ + Diphosphate  (cytosol)
   Genes: WP_056976732.1

26. 5'-nucleotidase (dCMP), EC 3.1.3.89
   DCMP + H2O -> Deoxycytidine + Phosphate  (cytosol)

27. Deoxyadenylate kinase, EC 2.7.4.3
   ATP + DAMP <-> ADP + DADP  (cytosol)
   Genes: N4597_RS01490 [WP_050610990_1] or WP_094129313.1

28. Deoxyguanylate kinase (dGMP:ATP), EC 2.7.4.8
   ATP + DGMP <-> ADP + DGDP  (cytosol)
   Genes: gmk [WP_050611189_1]

29. Nucleoside-diphosphate kinase (ATP:dGDP), EC 2.7.4.6
   ATP + DGDP <-> ADP + DGTP  (cytosol)

30. Diguanylate cyclase
   2 GTP -> 2 Diphosphate + Cyclic diguanosine monophosphate  (cytosol)
   Genes: N4597_RS06780 [WP_050612450_1] or N4597_RS02515 [WP_094127798_1] or WP_094128027.1 or WP_094130713.1 or WP_094130715.1 or WP_094130722.1 or WP_094130934.1

31. GTP amine hydrolysis (spontaneous)
   GTP + H+ + H2O -> Ammonium + XTP  (cytosol)
   Genes: none (spontaneous)

32. Nucleoside triphosphate pyrophosphorylase (xtp), EC 3.6.1.66
   H2O + XTP -> H+ + Diphosphate + Xanthosine 5'-phosphate  (cytosol)
   Genes: N4597_RS07505 [WP_089143815_1]

33. Inosine hydrolase, EC 3.2.2.8
   H2O + Inosine -> Hypoxanthine + D-Ribose  (cytosol)
   Genes: WP_094128437.1 or WP_094129570.1

34. Hypoxanthine phosphoribosyltransferase (Hypoxanthine), EC 2.4.2.8
   Hypoxanthine + 5-Phospho-alpha-D-ribose 1-diphosphate -> IMP + Diphosphate  (cytosol)
   Genes: hpt [WP_089144954_1]

35. Linear diguanylate phosphodiesterase
   H2O + 5-Phosphoguanylyl(3->5)guanosine -> 2 GMP + H+  (cytosol)

36. Nucleoside-diphosphate kinase (ATP:UDP), EC 2.7.4.6
   ATP + UDP <-> ADP + UTP  (cytosol)

37. Ribonucleoside triphosphate reductase  UTP, EC 1.17.4.2
   Reduced thioredoxin + UTP -> DUTP + H2O + Oxidized thioredoxin  (cytosol)
   Genes: N4597_RS07405 [WP_050611088_1] or WP_094131404.1

38. DUTP diphosphatase, EC 3.6.1.23
   DUTP + H2O -> DUMP + H+ + Diphosphate  (cytosol)
   Genes: WP_094127666.1

39. 5'-nucleotidase (dUMP), EC 3.1.3.89
   DUMP + H2O -> Deoxyuridine + Phosphate  (cytosol)
   Genes: WP_094129410.1

40. Deoxyuridine kinase (ATP:Deoxyuridine), EC 2.7.1.21
   ATP + Deoxyuridine -> ADP + DUMP + H+  (cytosol)
   Genes: WP_050611981.1

41. Thymidylate synthase, EC 2.1.1.45
   DUMP + 5,10-Methylenetetrahydrofolate -> 7,8-Dihydrofolate + DTMP  (cytosol)
   Genes: WP_094129307.1

42. DTMP kinase, EC 2.7.4.9
   ATP + DTMP <-> ADP + DTDP  (cytosol)
   Genes: WP_094127904.1

43. Nucleoside-diphosphate kinase (ATP:dTDP), EC 2.7.4.6
   ATP + DTDP <-> ADP + DTTP  (cytosol)

44. 5'-nucleotidase (dTMP), EC 3.1.3.89
   DTMP + H2O -> Phosphate + Thymidine  (cytosol)
   Genes: WP_094129410.1

45. Thymidine kinase (ATP:thymidine), EC 2.7.1.21
   ATP + Thymidine -> ADP + DTMP + H+  (cytosol)
   Genes: WP_050611981.1

46. Uridylate kinase (dUMP), EC 2.7.4.9
   ATP + DUMP <-> ADP + DUDP  (cytosol)
   Genes: pyrH [WP_056977041_1] or WP_089144148.1 or WP_094127904.1

47. Nicotinate-nucleotide adenylyltransferase, EC 2.7.7.18
   ATP + H+ + Nicotinate D-ribonucleotide <-> Deamino-NAD+ + Diphosphate  (cytosol)
   Genes: N4597_RS07305 [WP_050611069_1]

48. 5'-nucleotidase (dGMP), EC 3.1.3.89
   DGMP + H2O -> Deoxyguanosine + Phosphate  (cytosol)

49. Nucleoside-triphosphatase (GTP), EC 3.6.5.6
   GTP + H2O -> GDP + H+ + Phosphate  (cytosol)
   Genes: rsgA [WP_094130214_1]

50. Nucleoside-triphosphatase (CTP), EC 3.6.1.5
   CTP + H2O -> CDP + H+ + Phosphate  (cytosol)
   Genes: rsgA [WP_094130214_1]

51. Nucleoside triphosphate pyrophosphorylase (ctp), EC 3.6.1.8
   CTP + H2O -> CMP + H+ + Diphosphate  (cytosol)
   Genes: WP_056976732.1

52. Pyruvate kinase(3), EC 2.7.1.40
   GDP + H+ + Phosphoenolpyruvate -> GTP + Pyruvate  (cytosol)

53. Ribonucleoside-diphosphate reductase (ADP), EC 1.17.4.1
   ADP + Reduced thioredoxin -> DADP + H2O + Oxidized thioredoxin  (cytosol)
   Genes: WP_056976671.1

54. Ribonucleoside-diphosphate reductase (GDP), EC 1.17.4.1
   GDP + Reduced thioredoxin -> DGDP + H2O + Oxidized thioredoxin  (cytosol)
   Genes: WP_056976671.1 or (WP_094127885.1 and WP_094127889.1)

55. Ribonucleoside-diphosphate reductase (UDP), EC 1.17.4.1
   Reduced thioredoxin + UDP -> DUDP + H2O + Oxidized thioredoxin  (cytosol)
   Genes: WP_056976671.1

56. Ribonucleoside triphosphate reductase  ATP, EC 1.17.4.2
   ATP + Reduced thioredoxin -> DATP + H2O + Oxidized thioredoxin  (cytosol)
   Genes: N4597_RS07405 [WP_050611088_1] or WP_094131404.1

57. Ribonucleoside triphosphate reductase  GTP, EC 1.17.4.2
   GTP + Reduced thioredoxin -> DGTP + H2O + Oxidized thioredoxin  (cytosol)
   Genes: N4597_RS07405 [WP_050611088_1] or WP_094131404.1

58. Ribonucleoside triphosphate reductase  CTP, EC 1.17.4.2
   CTP + Reduced thioredoxin -> DCTP + H2O + Oxidized thioredoxin  (cytosol)
   Genes: N4597_RS07405 [WP_050611088_1] or WP_094131404.1

59. Xanthosine hydrolase, EC 3.2.2.1
   H2O + Xanthosine -> D-Ribose + Xanthine  (cytosol)
   Genes: WP_094128437.1

60. Xanthine phosphoribosyltransferase, EC 2.4.2.8
   5-Phospho-alpha-D-ribose 1-diphosphate + Xanthine -> Diphosphate + Xanthosine 5'-phosphate  (cytosol)
   Genes: N4597_RS06115 [WP_056977599_1]

Genes: N4597_RS01490, N4597_RS00725, N4597_RS08120, purR, udk, WP_089144148.1, WP_094129313.1, gmk, N4597_RS06780, N4597_RS02515, WP_094128027.1, WP_094130713.1, WP_094130715.1, WP_094130722.1, WP_094130934.1, WP_094127904.1, WP_050611981.1, WP_094127666.1, hpt, WP_094128437.1, WP_094129570.1, N4597_RS07305, WP_094129410.1, rsgA, N4597_RS07505, WP_056976732.1, WP_056976671.1, WP_094127885.1, WP_094127889.1, N4597_RS07405, WP_094131404.1, WP_094129307.1, pyrH, upp, pyrR, N4597_RS06115